One subsystem of Model Exported from COBRA Toolbox (sysbiolux/ISB705MetabolicNetworkModeling), a genome-scale metabolic model of Arabidopsis thaliana: 11 reactions and 15 genes.

reaction | equation | compartment | EC | gene rule | PMID
malonyl-CoA decarboxylase family protein | Malonyl-CoA → Acetyl-CoA + CO2_c | unknownCompartment3 | 4.1.1.9 | - | -
beta-ureidopropionase | 3-Ureidopropionate + H2O_c ⇌ CO2_c + NH3_c + beta-Alanine | unknownCompartment3 | 3.5.1.6 | BETA-UP [AT5G64370] | -
pantoate-beta-alanine ligase | (R)-Pantoate + ATP_c + beta-Alanine → AMP_c + Pantothenate + Pyrophosphate_c | unknownCompartment3 | 6.3.2.1 | PANC [AT5G48840] | -
glutamate decarboxylase 2 (GAD 2) | L-Aspartate_c → CO2_c + beta-Alanine | unknownCompartment3 | 4.1.1.11 | - | -
acyl-CoA dehydrogenase-related | FAD + Propanoyl-CoA ⇌ FADH2 + Propenoyl-CoA | unknownCompartment3 | 1.3.99.3 | IBR3 [AT3G06810] | -
enoyl-CoA hydratase/isomerase family protein | 3-Hydroxypropionyl-CoA ⇌ H2O_c + Propenoyl-CoA | unknownCompartment3 | 4.2.1.17 | MFP2 [AT3G06860] or ECHIA [AT4G16210] or AT4G16800 or AIM1 [AT4G29010] | -
aldehyde dehydrogenase, mitochondrial (ALDH3) | H2O_c + NAD+ + beta-Aminopropion aldehyde → NADH + beta-Alanine | unknownCompartment3 | 1.2.1.3 | ALDH2B7 [AT1G23800] or ALDH7B4 [AT1G54100] or ALDH2B4 [AT3G48000] or ALDH3I1 [AT4G34240] | -
dihydropyrimidinase | 5,6-Dihydrouracil + H2O_c ⇌ 3-Ureidopropionate | unknownCompartment3 | 3.5.2.2 | PYD2 [AT5G12200] | -
copper amine oxidase, putative | 1,3-Diaminopropane + H2O_c + Oxygen_c → H2O2 + NH3_c + beta-Aminopropion aldehyde | unknownCompartment3 | 1.4.3.21, 1.4.3.22 | AT2G42490 or AT3G43670 or AO1 [AT4G14940] | -
spermidine synthase 1 (SPDSYN1) / putrescine aminopropyltransferase 1 | S-Adenosylmethioninamine + Spermidine ⇌ 5'-Methylthioadenosine + Spermine | unknownCompartment3 | 2.5.1.22 | - | -
5,6-Dihydrouracil:NADP+ oxidoreductase | 5,6-Dihydrouracil + NADP+ ⇌ H+_c + NADPH + Uracil | unknownCompartment3 | - | - | -

Subsystem: beta-Alanine metabolism